LNT-DEGRADATION in an organism or community that the file does not name
Subsystem of filtered-Reactions.tbl (DriesClose/Validation-PaRMMoSaHN), a genome-scale metabolic model of an organism or community that the file does not name. It holds 6 reactions and 5 genes.

1. ATP phosphohydrolase (disaccharide-importing) (rxn05598_c0), EC 3.6.3.18
   H2O [cytosol] + ATP [cytosol] + LACT [extracellular space] → Phosphate [cytosol] + H+ [cytosol] + ADP [cytosol] + LACT [cytosol]
   Genes: EGBHEG_10440 or EGBHEG_17855

2. ATP phosphohydrolase (disaccharide-importing) (rxn05608_c0), EC 3.6.3.18, 7.5.2.2
   H2O [cytosol] + ATP [cytosol] + Amylotriose [extracellular space] → Phosphate [cytosol] + H+ [cytosol] + ADP [cytosol] + Amylotriose [cytosol]
   Genes: EGBHEG_10440 or EGBHEG_17855
   MetaNetX MNXR101358

3. ATP phosphohydrolase (disaccharide-importing) (rxn10833_c0), EC 3.6.3.18
   H2O [cytosol] + ATP [cytosol] + Maltoheptaose [extracellular space] → Phosphate [cytosol] + H+ [cytosol] + ADP [cytosol] + Maltoheptaose [cytosol]
   Genes: EGBHEG_10440 or EGBHEG_17855

4. ATP phosphohydrolase (disaccharide-importing) (rxn10839_c0), EC 3.6.3.18
   H2O [cytosol] + ATP [cytosol] + TRHL [extracellular space] → Phosphate [cytosol] + H+ [cytosol] + ADP [cytosol] + TRHL [cytosol]
   Genes: EGBHEG_05775 or EGBHEG_10440 or EGBHEG_14295 or EGBHEG_17855 or EGBHEG_23915

5. ATP phosphohydrolase (disaccharide-importing) (rxn18552_c0), EC 3.6.3.18
   H2O [cytosol] + ATP [cytosol] + Stachyose [extracellular space] → Phosphate [cytosol] + H+ [cytosol] + ADP [cytosol] + Stachyose [cytosol]
   Genes: EGBHEG_10440 or EGBHEG_17855

6. Lacto-N-biose ABC transporter (rxn90009_c0), EC 3.6.3.18, 7.5.2.2
   H2O [cytosol] + ATP [cytosol] + Lacto-N-biose [extracellular space] → Phosphate [cytosol] + H+ [cytosol] + ADP [cytosol] + Lacto-N-biose [cytosol]
   Genes: EGBHEG_10440 or EGBHEG_17855